One subsystem of AGORA2 Streptococcus agalactiae GB00003, a genome-scale metabolic model of Streptococcus agalactiae GB00003, version 2.01: 22 reactions and 20 genes.

- 2 ATP + L-glutamine + H2O + Bicarbonate -> 2 ADP + Carbamoyl phosphate + L-glutamate + 2 H+ + phosphate in the cytosol. Carbamoyl-Phosphate Synthase (Glutamine-Hydrolysing) (EC 6.3.5.5), encoded by 1154892.3.1939_4.peg or 1154892.3.1940_1.peg or 1154892.3.563_1.peg or 1154892.3.564_4.peg.
- L-aspartate + Carbamoyl phosphate -> N-Carbamoyl-L-aspartate + H+ + phosphate in the cytosol. aspartate carbamoyltransferase (EC 2.1.3.2), encoded by 1154892.3.1938_5.peg.
- (S)-dihydroorotate + H2O <-> N-Carbamoyl-L-aspartate + H+ in the cytosol. Dihydroorotase (EC 3.5.2.3), encoded by 1154892.3.1430_6.peg or 1154892.3.1937_6.peg.
- ATP + L-glutamine + H2O + UTP -> ADP + CTP + L-glutamate + 2 H+ + phosphate in the cytosol. CTP Synthase (Glutamine) (EC 6.3.4.2), encoded by 1154892.3.42_19.peg.
- (S)-dihydroorotate + Fumarate -> Orotate + Succinate in the cytosol. Fumarate dependent DHORD (EC 1.3.98.1), encoded by 1154892.3.2072_9.peg.
- Orotate + 5-Phospho-alpha-D-ribose 1-diphosphate -> Orotidine 5-phosphate + Diphosphate in the cytosol. Orotidine-5-phosphate pyrophosphate phosphoribosyltransferase (EC 2.4.2.10), encoded by 1154892.3.1936_13.peg.
- H+ + Orotidine 5-phosphate -> CO2 + UMP in the cytosol. Orotidine-5-Phosphate Decarboxylase (EC 4.1.1.23), encoded by 1154892.3.1935_14.peg.
- ATP + Uridine -> ADP + H+ + UMP in the cytosol. Uridine Kinase (ATP:Uridine) (EC 2.7.1.213, 2.7.1.48), encoded by SAG0301_RS117335 or udk [WP_001227823.1].
- Cytidine + dCTP -> CMP + dCDP + H+ in the cytosol. cytidine kinase (dCTP:Cytidine) (EC 2.7.1.48), encoded by SAG0301_RS117335.
- Cytidine + dUTP -> CMP + dUDP + H+ in the cytosol. cytidine kinase (dUTP:Cytidine) (EC 2.7.1.48), encoded by SAG0301_RS117335.
- Cytidine + dATP -> CMP + dADP + H+ in the cytosol. cytidine kinase (dATP:Cytidine) (EC 2.7.1.48), encoded by SAG0301_RS117335.
- Cytidine + dGTP -> CMP + dGDP + H+ in the cytosol. cytidine kinase (dGTP:Cytidine) (EC 2.7.1.48), encoded by SAG0301_RS117335.
- Cytidine + dTTP -> CMP + dTDP + H+ in the cytosol. cytidine kinase (dTTP:Cytidine) (EC 2.7.1.48), encoded by SAG0301_RS117335.
- GTP + Uridine -> GDP + H+ + UMP in the cytosol. uridine kinase (GTP:Uridine) (EC 2.7.1.48), encoded by SAG0301_RS117335 or udk [WP_001227823.1].
- ITP(3-) + Uridine -> H+ + IDP(3-) + UMP in the cytosol. uridine kinase (ITP:Uridine) (EC 2.7.1.48), encoded by SAG0301_RS117335 or udk [WP_001227823.1].
- Uridine + UTP -> H+ + UDP + UMP in the cytosol. uridine kinase (UTP:Uridine) (EC 2.7.1.48), encoded by SAG0301_RS117335.
- dCTP + Uridine -> dCDP + H+ + UMP in the cytosol. uridine kinase (dCTP:Uridine) (EC 2.7.1.48), encoded by SAG0301_RS117335.
- dUTP + Uridine -> dUDP + H+ + UMP in the cytosol. uridine kinase (dUTP:Uridine) (EC 2.7.1.48), encoded by SAG0301_RS117335.
- dATP + Uridine -> dADP + H+ + UMP in the cytosol. uridine kinase (dATP:Uridine) (EC 2.7.1.48), encoded by SAG0301_RS117335.
- dGTP + Uridine -> dGDP + H+ + UMP in the cytosol. uridine kinase (dGTP:Uridine) (EC 2.7.1.48), encoded by SAG0301_RS117335.
- dTTP + Uridine -> dTDP + H+ + UMP in the cytosol. uridine kinase (dTTP:Uridine) (EC 2.7.1.48), encoded by SAG0301_RS117335.
- alpha-D-Ribose 5-phosphate + uracil <-> H2O + Pseudouridine 5-phosphate in the cytosol. yUMP synthetase (EC 4.2.1.70), encoded by (SAG0301_RS121670 and SAG0301_RS112290) or (SAG0301_RS119130 and unknown genes and (WP_001222207.1 or SAG0301_RS114515) and (SAG0301_RS117450 or SAG0301_RS118605)).

Genes: 1154892.3.1938_5.peg, 1154892.3.1939_4.peg, 1154892.3.1940_1.peg, 1154892.3.563_1.peg, 1154892.3.564_4.peg, 1154892.3.42_19.peg, 1154892.3.2072_9.peg, 1154892.3.1430_6.peg, 1154892.3.1937_6.peg, 1154892.3.1935_14.peg, 1154892.3.1936_13.peg, SAG0301_RS117335, udk, SAG0301_RS121670, SAG0301_RS112290, SAG0301_RS119130, WP_001222207.1, SAG0301_RS114515, SAG0301_RS117450, SAG0301_RS118605

Subsystem: Pyrimidine synthesis